Arginine and proline metabolism in Serratia marcescens WW4
Subsystem of AGORA2 Serratia marcescens WW4, a genome-scale metabolic model of Serratia marcescens WW4, version 2.01. It holds 39 reactions and 40 genes.

1. trans-4-Hydroxy-L-proline 2-epimerase (4HPROI), EC 5.1.1.8
   trans-4-hydroxy-L-proline ⇌ cis-4-Hydroxy-D-proline  (cytosol)
   Genes: SMWW4_RS09085
   MetaNetX MNXR85052

2. cis-4-Hydroxy-D-proline:oxygen oxidoreductase (deaminating) (4HPROOX), EC 1.4.3.3
   cis-4-Hydroxy-D-proline + O2 → 1-Pyrroline-4-hydroxy-2-carboxylate + Hydrogen peroxide + H+  (cytosol)
   Genes: SMWW4_RS09090
   MetaNetX MNXR5468

3. 1-Pyrroline-4-hydroxy-2-carboxylate aminohydrolase (decyclizing) (1P4H2CBXLAH), EC 3.5.4.22
   1-Pyrroline-4-hydroxy-2-carboxylate + H2O + H+ ⇌ 2,5-Dioxopentanoate + Ammonium  (cytosol)
   Genes: SMWW4_RS09075
   MetaNetX MNXR93752

4. 5-deoxyadenosine nuclosidase (5DOAN)
   5-Deoxyadenosine + H2O → 5-deoxyribose + Adenine  (cytosol)

5. acetylglutamate kinase (ACGK), EC 2.7.2.8
   N-acetyl-L-glutamate(2-) + ATP → N-acetyl-L-gamma-glutamyl phosphate(3-) + ADP  (cytosol)
   Genes: SMWW4_RS23855
   MetaNetX MNXR382

6. acetylornithine transaminase (ACOTA), EC 2.6.1.11
   N(2)-acetyl-L-ornithine + 2-Oxoglutarate ⇌ 2-acetamido-5-oxopentanoate + L-glutamate  (cytosol)
   Genes: SMWW4_RS22945 or SMWW4_RS05615
   MetaNetX MNXR30610

7. glutamate 5-kinase (GLU5K), EC 2.7.2.11
   ATP + L-glutamate → ADP + L-Glutamate 5-phosphate  (cytosol)
   Genes: SMWW4_RS04580
   MetaNetX MNXR32778

8. Glutamate-5-semialdehyde dehydrogenase, reversible (G5SDr), EC 1.2.1.41
   L-Glutamate 5-phosphate + H+ + NADPH ⇌ L-Glutamate 5-semialdehyde + NADP+ + phosphate  (cytosol)
   Genes: SMWW4_RS04585
   MetaNetX MNXR2454

9. Adenosylmethionine Decarboxylase (ADMDC), EC 4.1.1.50
   S-Adenosyl-L-methionine + H+ → S-Adenosylmethioninamine + CO2  (cytosol)
   Genes: SMWW4_RS20735
   Rhea 15984; KEGG R00178; MetaNetX MNXR95455

10. allophanate hydrolase (ALPHNH), EC 3.5.1.54
   Allophanate + H2O + 3 H+ → 2 CO2 + 2 Ammonium  (cytosol)
   Genes: SMWW4_RS07110 or (SMWW4_RS06245 and SMWW4_RS06240)
   MetaNetX MNXR81667

11. amidase (AMID), EC 3.5.1.4
   4-Guanidinobutanamide + H2O → 4-Guanidinobutanoate + Ammonium  (cytosol)
   Genes: SMWW4_RS04450
   MetaNetX MNXR81677

12. amidase (AMID2), EC 3.5.1.4
   H2O + 2-Phenylacetamide → Ammonium + phenylacetate  (cytosol)
   Genes: SMWW4_RS04450
   MetaNetX MNXR81678

13. amidase (AMID4), EC 3.5.1.4
   Acetamide + H2O → Acetate + Ammonium  (cytosol)
   Genes: SMWW4_RS04450
   MetaNetX MNXR81680

14. amidase (AMID5), EC 3.5.1.4
   Acrylamide + H2O → acrylate + Ammonium  (cytosol)
   Genes: SMWW4_RS04450
   MetaNetX MNXR81681

15. Arginine deiminase (ARGDA), EC 3.5.3.6
   L-arginine + H2O → L-citrulline + Ammonium  (cytosol)
   MetaNetX MNXR81722

16. arginine decarboxylase (ARGDC), EC 4.1.1.19
   L-arginine + H+ → agmatinium(2+) + CO2  (cytosol)
   Genes: SMWW4_RS20600
   MetaNetX MNXR778

17. agmatinase (AGMT), EC 3.5.3.11
   agmatinium(2+) + H2O → Putrescine + Urea  (cytosol)
   Genes: SMWW4_RS20595
   MetaNetX MNXR558

18. Arginine succinyltransferase (AST), EC 2.3.1.109
   L-arginine + Succinyl-CoA → CoA + H+ + N2-Succinyl-L-arginine  (cytosol)
   Genes: SMWW4_RS14445
   MetaNetX MNXR879

19. Succinylarginine dihydrolase (SADH), EC 2.6.1.69
   2 H2O + 2 H+ + N2-Succinyl-L-arginine → CO2 + 2 Ammonium + N2-Succinyl-L-ornithine  (cytosol)
   Genes: SMWW4_RS14435
   MetaNetX MNXR84149

20. Succinylornithine transaminase (SOTA), EC 2.6.1.81
   2-Oxoglutarate + N2-Succinyl-L-ornithine → L-glutamate + N2-Succinyl-L-glutamate 5-semialdehyde  (cytosol)
   Genes: SMWW4_RS14450
   MetaNetX MNXR32423

21. Succinylglutamic semialdehyde dehydrogenase (SGSAD), EC 1.2.1.71
   H2O + NAD+ + N2-Succinyl-L-glutamate 5-semialdehyde → 2 H+ + NADH + N2-Succinyl-L-glutamate  (cytosol)
   Genes: SMWW4_RS14440
   MetaNetX MNXR4831

22. Succinylglutamate desuccinylase (SGDS), EC 3.5.1.96
   H2O + N2-Succinyl-L-glutamate → L-glutamate + Succinate  (cytosol)
   Genes: SMWW4_RS14430
   MetaNetX MNXR32394

23. Carbamate kinase (CBMKr), EC 2.7.2.2
   ATP + CO2 + Ammonium ⇌ ADP + Carbamoyl phosphate + 2 H+  (cytosol)
   Genes: SMWW4_RS05730
   MetaNetX MNXR81878

24. L-Erythro-4-Hydroxyglutamate:2-Oxoglutarate Aminotransferase (EHGLAT), EC 2.6.1.1
   2-Oxoglutarate + erythro-4-hydroxy-L-glutamate(1-) → 4-hydroxy-2-oxoglutarate(2-) + L-glutamate  (cytosol)
   Genes: SMWW4_RS23425 or SMWW4_RS08695 or SMWW4_RS17445 or SMWW4_RS17480 or SMWW4_RS10400 or SMWW4_RS06895 or SMWW4_RS23600
   MetaNetX MNXR33771

25. 2-dehydro-3-deoxy-phosphogluconate aldolase (DDPGA), EC 4.1.2.14
   4-hydroxy-2-oxoglutarate(2-) ⇌ glyoxylate + Pyruvate  (cytosol)
   Genes: (SMWW4_RS14040 or SMWW4_RS22540) and (SMWW4_RS22540 or SMWW4_RS21910 or SMWW4_RS14040)
   MetaNetX MNXR1487

26. gamma-glutamyl-gamma aminobutyric acid dehydrogenase (GGGABADr), EC 1.2.1.-
   gamma-glutamyl-gamma-butyraldehyde + H2O + NADP+ ⇌ gamma-glutamyl-gamma aminobutyric acid + 2 H+ + NADPH  (cytosol)
   Genes: SMWW4_RS10580
   MetaNetX MNXR2598

27. Gamma-glutamyl-gamma aminobutyric acid dehydrogenase, NAD (GGGABARr), EC 1.2.1.-
   gamma-glutamyl-gamma-butyraldehyde + H2O + NAD+ ⇌ gamma-glutamyl-gamma aminobutyric acid + 2 H+ + NADH  (cytosol)
   Genes: SMWW4_RS10580
   MetaNetX MNXR85589

28. methylthioadenosine nucleosidase (MTAN), EC 3.2.2.16
   5-Methylthioadenosine + H2O → 5-Methylthio-D-ribose + Adenine  (cytosol)
   Genes: SMWW4_RS03940 and SMWW4_RS03940
   MetaNetX MNXR3638

29. 5-methylthioribose kinase (MTRK), EC 2.7.1.100
   5-Methylthio-D-ribose + ATP → 5-Methylthio-5-deoxy-D-ribose 1-phosphate + ADP + H+  (cytosol)
   Genes: SMWW4_RS04480
   MetaNetX MNXR3651

30. 5-Methylthioribose-1-Phosphate Isomerase (MTRI), EC 5.3.1.23
   5-Methylthio-5-deoxy-D-ribose 1-phosphate ⇌ 5-Methylthio-5-deoxy-D-ribulose 1-phosphate  (cytosol)
   Genes: SMWW4_RS04475
   Rhea 19992; KEGG R04420; MetaNetX MNXR101759

31. 5-Methylthio-5-Deoxy-D-Ribulose 1-Phosphate Dehydratase (MDRPD), EC 4.2.1.109
   5-Methylthio-5-deoxy-D-ribulose 1-phosphate → 2,3-diketo-5-methylthio-1-phosphopentane + H2O  (cytosol)
   Genes: SMWW4_RS04460
   Rhea 15552; KEGG R07392; MetaNetX MNXR101445

32. ornithine cyclodeaminase (ORNCD), EC 4.3.1.12
   Ornithine → Ammonium + L-proline  (cytosol)
   Genes: SMWW4_RS00185
   MetaNetX MNXR83536

33. L-ProlineNADP+ 5-oxidoreductase (P5CRyr), EC 1.5.1.2
   NADP+ + L-proline ⇌ 1-Pyrroline-5-carboxylate + 2 H+ + NADPH  (cytosol)
   Genes: SMWW4_RS20850
   MetaNetX MNXR7299

34. L-ProlineNAD+ 5-Oxidoreductase (PRO1x), EC 1.5.1.2, 1.5.99.8
   NAD+ + L-proline → 1-Pyrroline-5-carboxylate + 2 H+ + NADH  (cytosol)
   Genes: SMWW4_RS20850
   Rhea 14108; KEGG R01248; MetaNetX MNXR102303

35. Proline Dehydrogenase (PROD2), EC 1.5.-.-, 1.5.99.8
   FAD + L-proline → 1-Pyrroline-5-carboxylate + FADH2 + H+  (cytosol)
   Genes: SMWW4_RS14790
   KEGG R10507; MetaNetX MNXR103187

36. ornithine transaminase (ORNTA), EC 2.6.1.13
   2-Oxoglutarate + Ornithine → L-Glutamate 5-semialdehyde + L-glutamate  (cytosol)
   MetaNetX MNXR32050

37. Proline dehydrogenase (trans-4-Hydroxy-L-proline) (PROD3), EC 1.5.99.8
   trans-4-hydroxy-L-proline + FAD ⇌ L-1-Pyrroline-3-hydroxy-5-carboxylate + FADH2 + H+  (cytosol)
   Genes: SMWW4_RS14790
   MetaNetX MNXR85051

38. Spermidine acetyltransferase (SPMDAT1), EC 2.3.1.57
   Acetyl-CoA + Spermidine → N(1)-acetylspermidinium(2+) + CoA + H+  (cytosol)
   Genes: SMWW4_RS18375
   MetaNetX MNXR104491

39. Spermidine acetyltransferase (N8) (SPMDAT2), EC 2.3.1.57, 2.6.1.29
   Acetyl-CoA + Spermidine → CoA + H+ + N(8)-acetylspermidinium(2+)  (cytosol)
   Genes: SMWW4_RS18375
   MetaNetX MNXR104492

Genes: SMWW4_RS09075, SMWW4_RS09085, SMWW4_RS09090, SMWW4_RS23855, SMWW4_RS22945, SMWW4_RS05615, SMWW4_RS20735, SMWW4_RS20595, SMWW4_RS07110, SMWW4_RS06245, SMWW4_RS06240, SMWW4_RS04450, SMWW4_RS20600, SMWW4_RS14445, SMWW4_RS05730, SMWW4_RS14040, SMWW4_RS22540, SMWW4_RS21910, SMWW4_RS23425, SMWW4_RS08695, SMWW4_RS17445, SMWW4_RS17480, SMWW4_RS10400, SMWW4_RS06895, SMWW4_RS23600, SMWW4_RS04585, SMWW4_RS10580, SMWW4_RS04580, SMWW4_RS04460, SMWW4_RS03940, SMWW4_RS04475, SMWW4_RS04480, SMWW4_RS00185, SMWW4_RS20850, SMWW4_RS14790, SMWW4_RS14435, SMWW4_RS14430, SMWW4_RS14440, SMWW4_RS14450, SMWW4_RS18375